Cardiolipin Biosynthesis CL(i-13:0/a-13:0/i-20:0/i-12:0) (SMP0055521, PW056438)

Organism: Homo sapiens
Category: Disease

Description
Cardiolipin (CL) is an important component of the inner mitochondrial membrane where it constitutes about 20% of the total lipid composition. It is essential for the optimal function of numerous enzymes that are involved in mitochondrial energy metabolism. (Wikipedia) Cardiolipin biosynthesis occurs mainly in the mitochondria, but there also exists an alternative synthesis route for CDP-diacylglycerol that takes place in the endoplasmic reticulum. This second route may supplement this pathway. All membrane-localized enzymes are coloured dark green in the image. First, dihydroxyacetone phosphate (or glycerone phosphate) from glycolysis is used by the cytosolic enzyme glycerol-3-phosphate dehydrogenase [NAD(+)] to synthesize sn-glycerol 3-phosphate. Second, the mitochondrial outer membrane enzyme glycerol-3-phosphate acyltransferase esterifies an acyl-group to the sn-1 position of sn-glycerol 3-phosphate to form 1-acyl-sn-glycerol 3-phosphate (lysophosphatidic acid or LPA). Third, the enzyme 1-acyl-sn-glycerol-3-phosphate acyltransferase converts LPA into phosphatidic acid (PA or 1,2-diacyl-sn-glycerol 3-phosphate) by esterifying an acyl-group to the sn-2 position of the glycerol backbone. PA is then transferred to the inner mitochondrial membrane to continue cardiolipin synthesis. Fourth, magnesium-dependent phosphatidate cytidylyltransferase catalyzes the conversion of PA into CDP-diacylglycerol. Fifth, CDP-diacylglycerol--glycerol-3-phosphate 3-phosphatidyltransferase synthesizes phosphatidylglycerophosphate (PGP). Sixth, phosphatidylglycerophosphatase and protein-tyrosine phosphatase dephosphorylates PGP to form phosphatidylglycerol (PG). Last, cardiolipin synthase catalyzes the synthesis of cardiolipin by transferring a phosphatidyl group from a second CDP-diacylglycerol to PG. It requires a divalent metal cation cofactor. Newly synthesized cardiolipins undergo remodeling, a process carried out by the enzyme tafazzin. A mutated tafazzin gene disrupts this post-synthetic remodeling and causes Barth syndrome (BTHS), an X-linked human disease (PMID: 16973164). BTHS patients seem to lack acyl specificity and consequently, many potential cardiolipin species can exist (PMID: 16226238).

Steps
1. NADH + Dihydroxyacetone phosphate + Hydrogen Ion => NAD + Glycerol 3-phosphate; catalysed by Glycerol-3-phosphate dehydrogenase [NAD(+)], cytoplasmic (GPD1)
2. Isotridecanoyl-CoA + Glycerol 3-phosphate => Coenzyme A + LPA(i-13:0/0:0); catalysed by Glycerol-3-phosphate acyltransferase 1, mitochondrial (GPAM)
3. Anteisotridecanoyl-CoA + LPA(i-13:0/0:0) => Coenzyme A + PA(i-13:0/a-13:0); catalysed by 1-acyl-sn-glycerol-3-phosphate acyltransferase epsilon (AGPAT5)
4. Cytidine triphosphate + PA(i-13:0/a-13:0) => CDP-DG(i-13:0/a-13:0) + Pyrophosphate; catalysed by Phosphatidate cytidylyltransferase 2 (CDS2); EC 2.7.7.41
5. CDP-DG(i-13:0/a-13:0) + Glycerol 3-phosphate => Cytidine monophosphate + PGP(i-13:0/a-13:0); catalysed by CDP-diacylglycerol--glycerol-3-phosphate 3-phosphatidyltransferase, mitochondrial (PGS1); EC 2.7.8.5
6. PGP(i-13:0/a-13:0) + Water => PG(i-13:0/a-13:0) + Phosphate; catalysed by Phosphatidylglycerophosphatase and protein-tyrosine phosphatase 1 (PTPMT1)
7. PG(i-13:0/a-13:0) + CDP-DG(i-20:0/i-12:0) => Cytidine monophosphate + CL(i-13:0/a-13:0/i-20:0/i-12:0); catalysed by Cardiolipin synthase (CRLS1)

Linked pathways
Glycolysis via Dihydroxyacetone phosphate

Proteins
Phosphatidate cytidylyltransferase 2 (CDS2, O95674); Cardiolipin synthase (CRLS1, Q9UJA2); CDP-diacylglycerol--glycerol-3-phosphate 3-phosphatidyltransferase, mitochondrial (PGS1, Q32NB8); Glycerol-3-phosphate acyltransferase 1, mitochondrial (GPAM, Q9HCL2); Glycerol-3-phosphate dehydrogenase [NAD(+)], cytoplasmic (GPD1, P21695); Phosphatidylglycerophosphatase and protein-tyrosine phosphatase 1 (PTPMT1, Q8WUK0); 1-acyl-sn-glycerol-3-phosphate acyltransferase epsilon (AGPAT5, Q9NUQ2)

Metabolites
Anteisotridecanoyl-CoA; CDP-DG(i-13:0/a-13:0); CDP-DG(i-20:0/i-12:0); CL(i-13:0/a-13:0/i-20:0/i-12:0); Coenzyme A; Cytidine monophosphate; Cytidine triphosphate; Dihydroxyacetone phosphate; Glycerol 3-phosphate; Hydrogen Ion; Isotridecanoyl-CoA; LPA(i-13:0/0:0); NAD; NADH; PA(i-13:0/a-13:0); PG(i-13:0/a-13:0); PGP(i-13:0/a-13:0); Phosphate; Pyrophosphate; Water

References
PMID 16678169, PMID 21173190, PMID 22409430, PMID 18238778, PMID 16460752, PMID 24549054, PMID 7772607, PMID 14702039, PMID 17974005